output_pathwaytools_ec042 (PaulineGHG/aucomana): guadinomine B biosynthesis
Organism: an organism or community that the file does not name
3 reactions and 4 genes.

reaction | equation | compartment | EC | gene rule | PMID
RXN-16909: carbamoyl-phosphate synthase | hydrogencarbonate + ATP → carboxyphosphate + ADP | cytosol | - | (EC042_0035) or (EC042_0034) | -
RXN-16910: carbamoyl-phosphate synthase | carboxyphosphate + ammonium → carbamate + phosphate + 2 H+ | cytosol | - | (EC042_0035) or (EC042_0034) | -
RXN-14196: carbamate kinase | carbamate + ATP ⇌ carbamoyl phosphate + ADP | cytosol | - | (EC042_0035) or (EC042_0564) or (EC042_3085) or (EC042_0034) | -

Genes: EC042_0035, EC042_0564, EC042_3085, EC042_0034